One subsystem of AGORA2 Escherichia coli P0299917 6, a genome-scale metabolic model of Escherichia coli P0299917 6, version 2.01: 29 reactions and 28 genes.

1. acyl-CoA dehydrogenase (Isobutiryl-CoA), EC 1.3.8.1
   2 isobutyryl-CoA(4-) + O2 => 2 2-Methylprop-2-enoyl-CoA + 2 H2O  (cytosol)
   Genes: ECP02999176_RS01210

2. dihydroxy-acid dehydratase (2,3-dihydroxy-3-methylbutanoate), EC 4.2.1.9
   (R)-2,3-Dihydroxy-3-methylbutanoate => 3-methyl-2-oxobutanoate + H2O  (cytosol)
   Genes: 1116052.3.4167.peg

3. 3-methyl-2-oxobutanoate synthase, EC 2.3.3.13, 4.1.3.12
   3-Carboxy-3-hydroxy-4-methylpentanoate + CoA + H+ <=> 3-methyl-2-oxobutanoate + Acetyl-CoA + H2O  (cytosol)
   Genes: 1116052.3.67.peg

4. Valine Transaminase, EC 2.6.1.42, 2.6.1.6
   2-Oxoglutarate + L-valine <=> 3-methyl-2-oxobutanoate + L-glutamate  (cytosol)
   Genes: 1116052.3.4166_18.peg

5. Valine-pyruvate aminotransferase, reversible, EC 2.6.1.66
   Pyruvate + L-valine <=> 3-methyl-2-oxobutanoate + L-alanine  (cytosol)
   Genes: 1116052.3.3955.peg

6. Isoleucine Transaminase, EC 2.6.1.42
   2-Oxoglutarate + L-isoleucine <=> 3-methyl-2-oxopentanoate + L-glutamate  (cytosol)
   Genes: 1116052.3.4166_18.peg

7. 2-oxoisovalerate dehydrogenase (acylating; 3-methyl-2-oxopentanoate), EC 1.2.1.25
   3-methyl-2-oxopentanoate + CoA + NAD+ => 2-methylbutanoyl-CoA(4-) + CO2 + NADH  (cytosol)

8. (S)-2-methylbutanoyl-CoA:oxygen 2,3-oxidoreductase, EC 1.3.8.1
   2 2-methylbutanoyl-CoA(4-) + O2 => 2 2-methylcrotonoyl-CoA(4-) + 2 H2O  (cytosol)
   Genes: ECP02999176_RS01210

9. Leucine Transaminase, EC 2.6.1.42, 2.6.1.6, 2.6.1.67
   2-Oxoglutarate + L-leucine <=> 4-methyl-2-oxopentanoate + L-glutamate  (cytosol)
   Genes: 1116052.3.4166_18.peg

10. 2-oxoisovalerate dehydrogenase (acylating; 4-methyl-2-oxopentaoate), EC 1.2.1.25
   4-methyl-2-oxopentanoate + CoA + NAD+ <=> CO2 + Isovaleryl-CoA + NADH  (cytosol)

11. 3 hydroxyisobutyrate dehydrogenase, EC 1.1.1.31
   3-hydroxy-2-methylpropanoate + NAD+ => 2-methyl-3-oxopropanoate + H+ + NADH  (cytosol)
   Genes: ECP02999176_RS13435 or ECP02999176_RS21500

12. (2R,3S)-3-methylmalate:NAD+ oxidoreductase
   D-erythro-3-Methylmalate + NAD+ => 2-Oxobutanoate + CO2 + NADH  (cytosol)
   Genes: 1116052.3.66.peg

13. (S)-2-Aceto-2-hydroxybutanoate pyruvate-lyase (carboxylating), EC 2.2.1.6
   2-Oxobutanoate + Hydroxy ethyl Thiamin diphosphate <=> (S)-2-Aceto-2-hydroxybutanoate + Thiamine diphosphate  (cytosol)
   Genes: 1116052.3.4069_7.peg or 1116052.3.4070_6.peg or 1116052.3.4164_6.peg or 1116052.3.4165_7.peg or 1116052.3.72_6.peg or 1116052.3.73_7.peg

14. (S)-2-Aceto-2-hydroxybutanoate isomerase, EC 1.1.1.86, 5.4.99.3
   (S)-2-Aceto-2-hydroxybutanoate <=> (R)-3-Hydroxy-3-methyl-2-oxopentanoate  (cytosol)
   Genes: ECP02999176_RS21100

15. (R)-2,3-Dihydroxy-3-methylpentanoate:NADP+ oxidoreductase, EC 1.1.1.86
   (R)-2,3-Dihydroxy-3-methylpentanoate + NADP+ <=> (R)-3-Hydroxy-3-methyl-2-oxopentanoate + H+ + NADPH  (cytosol)
   Genes: ECP02999176_RS21100

16. ketol-acid reductoisomerase (2-Acetolactate), EC 1.1.1.86
   (S)-2-Aceto-2-hydroxybutanoate + H+ + NADPH <=> (R)-2,3-Dihydroxy-3-methylpentanoate + NADP+  (cytosol)
   Genes: 1116052.3.4172.peg

17. Dihydroxy-acid dehydratase (2,3-dihydroxy-3-methylpentanoate), EC 4.2.1.9
   (R)-2,3-Dihydroxy-3-methylpentanoate => 3-methyl-2-oxopentanoate + H2O  (cytosol)
   Genes: 1116052.3.4167.peg

18. pyruvatethiamin diphosphate acetaldehydetransferase, EC 2.2.1.6
   H+ + Pyruvate + Thiamine diphosphate => CO2 + Hydroxy ethyl Thiamin diphosphate  (cytosol)
   Genes: ((ECP02999176_RS20540 or ECP02999176_RS21060 or ECP02999176_RS00370) and (ECP02999176_RS20535 or ECP02999176_RS00375 or ECP02999176_RS21065)) or ECP02999176_RS00555

19. 2-Acetolactate pyruvate-lyase (carboxylating), EC 2.2.1.6
   (S)-2-Acetolactate + Thiamine diphosphate <=> Hydroxy ethyl Thiamin diphosphate + Pyruvate  (cytosol)
   Genes: 1116052.3.4069_7.peg or 1116052.3.4070_6.peg or 1116052.3.4164_6.peg or 1116052.3.4165_7.peg or 1116052.3.72_6.peg or 1116052.3.73_7.peg

20. Lipoamide synthase, EC 1.2.4.1
   S-Acetyldihydrolipoamide + Thiamine diphosphate => Hydroxy ethyl Thiamin diphosphate + lipoamide  (cytosol)
   Genes: ECP02999176_RS00555

21. 3-isopropylmalate dehydrogenase (EC 1.1.1.85)
   3-Carboxy-2-hydroxy-4-methylpentanoate + NAD+ <=> 3-Carboxy-4-methyl-2-oxopentanoate + H+ + NADH  (cytosol)
   Genes: 1116052.3.66.peg

22. 2-Oxo-4-methyl-3-carboxypentanoate decarboxylation, EC 1.1.1.85
   3-Carboxy-4-methyl-2-oxopentanoate + H+ => 4-methyl-2-oxopentanoate + CO2  (cytosol)

23. 3-isopropylmalate dehydratase, EC 4.2.1.33
   3-Carboxy-2-hydroxy-4-methylpentanoate <=> 2-Isopropylmaleate + H2O  (cytosol)
   Genes: 1116052.3.64_16.peg or 1116052.3.65_15.peg

24. 2-isopropylmalate hydratase, EC 4.2.1.33
   2-Isopropylmaleate + H2O <=> 3-Carboxy-3-hydroxy-4-methylpentanoate  (cytosol)
   Genes: 1116052.3.64_16.peg or 1116052.3.65_15.peg

25. ketol-acid reductoisomerase (2,3-dihydroxy-3-methylbutanoate), EC 1.1.1.86
   (R)-2,3-Dihydroxy-3-methylbutanoate + NADP+ <=> (S)-2-Acetolactate + H+ + NADPH  (cytosol)
   Genes: 1116052.3.4172.peg

26. (S)-2-Acetolactate isomerase, EC 5.4.99.3, 1.1.1.86
   (S)-2-Acetolactate <=> 2-Oxo-3-hydroxyisovalerate  (cytosol)
   Genes: 1116052.3.4172.peg

27. ketol-acid reductoisomerase (2,3-dihydroxy-3-methylbutanoate), EC 1.1.1.86
   (R)-2,3-Dihydroxy-3-methylbutanoate + NADP+ <=> 2-Oxo-3-hydroxyisovalerate + H+ + NADPH  (cytosol)
   Genes: 1116052.3.4172.peg

28. 2-Methylacetyl-CoA thiolase, EC 2.3.1.16
   2-methylacetoacetyl-CoA(4-) + CoA => Acetyl-CoA + Propanoyl-CoA  (cytosol)
   Genes: ECP02999176_RS13440 or ECP02999176_RS21495

29. Methylmalonyl Coenzyme A Decarboxylase, EC 4.1.1.9
   H+ + (S)-methylmalonyl-CoA(5-) => CO2 + Propanoyl-CoA  (cytosol)
   Genes: ECP02999176_RS16395

Genes: ECP02999176_RS21100, 1116052.3.67.peg, 1116052.3.4069_7.peg, 1116052.3.4070_6.peg, 1116052.3.4164_6.peg, 1116052.3.4165_7.peg, 1116052.3.72_6.peg, 1116052.3.73_7.peg, ECP02999176_RS20540, ECP02999176_RS21060, ECP02999176_RS00370, ECP02999176_RS20535, ECP02999176_RS00375, ECP02999176_RS21065, ECP02999176_RS00555, ECP02999176_RS01210, 1116052.3.4172.peg, 1116052.3.4167.peg, ECP02999176_RS13435, ECP02999176_RS21500, 1116052.3.4166_18.peg, 1116052.3.66.peg, 1116052.3.64_16.peg, 1116052.3.65_15.peg, ECP02999176_RS13440, ECP02999176_RS21495, ECP02999176_RS16395, 1116052.3.3955.peg

Subsystem: Valine, leucine, and isoleucine metabolism